One subsystem of AGORA2 Streptococcus pneumoniae GA19690, a genome-scale metabolic model of Streptococcus pneumoniae GA19690, version 2.01: 6 reactions and 5 genes.

1. glutamate racemase, EC 5.1.1.3
   D-Glutamate ⇌ L-glutamate  (cytosol)
   Genes: 760800.3.1874.peg

2. L-Alanine Transaminase, EC 2.6.1.2
   2-Oxoglutarate + L-alanine ⇌ L-glutamate + Pyruvate  (cytosol)
   Genes: 760800.3.1981.peg

3. Glutamine Synthetase, EC 6.3.1.2
   ATP + L-glutamate + Ammonium → ADP + L-glutamine + H+ + phosphate  (cytosol)
   Genes: 760800.3.438_18.peg

4. L-Glutamate:NADP+ oxidoreductase (transaminating), EC 1.4.1.13
   2 L-glutamate + NADP+ ⇌ 2-Oxoglutarate + L-glutamine + H+ + NADPH  (cytosol)
   Genes: SPAR59_RS10465 and unknown gene

5. glutamate dehydrogenase (NADP), EC 1.4.1.4
   L-glutamate + H2O + NADP+ ⇌ 2-Oxoglutarate + H+ + NADPH + Ammonium  (cytosol)
   Genes: 760800.3.1345_8.peg

6. 1-pyrroline-5-carboxylate dehydrogenase, EC 1.5.1.12
   1-Pyrroline-5-carboxylate + 2 H2O + NAD+ → L-glutamate + H+ + NADH  (cytosol)

Subsystem: Glutamate metabolism